Ochrobactrum_SEED_model (davidarturolr/BCOM4102): Glutathione metabolism
Organism: an organism or community that the file does not name
7 reactions and 9 genes.
The model file names no subsystems; reactions are grouped by the subsystem or pathway that their identifiers have in BiGG, VMH, KEGG or MetaCyc, so a group may be only a fragment of its pathway.

reaction | equation | compartment | EC | gene rule | PMID
L cysteinylglycine dipeptidase | H2O + Cys-Gly ⇌ Glycine + L-Cysteine | cytosol_0 | 3.4.11.1, 3.4.11.2, 3.4.11.23 | fig|6666666.757262.peg.1699 or fig|6666666.757262.peg.1029 or fig|6666666.757262.peg.963 or fig|6666666.757262.peg.313 | -
gamma-L-Glutamyl-L-cysteine:glycine ligase (ADP-forming) | ATP + Glycine + gamma-Glutamylcysteine → ADP + Phosphate + GSH + H+ | cytosol_0 | 6.3.2.3 | fig|6666666.757262.peg.261 | -
glutathione:NADP+ oxidoreductase | NADP + 2 GSH ⇌ NADPH + H+ + Oxidized glutathione | cytosol_0 | 1.6.4.2, 1.8.1.7 | fig|6666666.757262.peg.1505 | -
Thiosulfate:thiol sulfurtransferase | 2 GSH + H2S2O3 ⇌ H+ + Sulfite + Oxidized glutathione + H2S | cytosol_0 | 2.8.1.3 | fig|6666666.757262.peg.1535 | -
trypanothione:hydroperoxide oxidoreductase | TSH + ROOH ⇌ H2O + TSST + ROH | cytosol_0 | 1.11.1.15 | fig|6666666.757262.peg.833 | -
5 oxo L proline amidohydrolase ATP hydrolysing | 2 H2O + ATP + 5-Oxoproline → ADP + Phosphate + L-Glutamate + H+ | cytosol_0 | 3.5.2.9 | fig|6666666.757262.peg.1190 | -
glutathione gamma glutamylaminopeptidase | L-Glutamate + Cys-Gly → H2O + GSH | cytosol_0 | 2.3.2.2, 3.4.19.13 | unknown gene | -